Peptide metabolism in Prevotella intermedia 17
Subsystem of AGORA 1.03 Prevotella intermedia 17, a genome-scale metabolic model of Prevotella intermedia 17. It holds 18 reactions and 3 genes.

1. Hydrolysis of L-alanyl-L-aspartate
   L-alanyl-L-aspartate + H2O <=> L-alanine + L-aspartate(1-)  (cytosol)
   Genes: ((g.26179.CDS.699)) or ((g.26179.CDS.859 or g.26179.CDS.795))

2. Hydrolysis of L-alanyl-L-glutamine
   L-alanyl-L-glutamine + H2O <=> L-alanine + L-glutamine  (cytosol)
   Genes: ((g.26179.CDS.699)) or ((g.26179.CDS.795 or g.26179.CDS.859))

3. Hydrolysis of L-alanyl-L-glutamate
   L-alanyl-L-glutamate + H2O <=> L-alanine + L-glutamate(1-)  (cytosol)
   Genes: ((g.26179.CDS.699)) or ((g.26179.CDS.795 or g.26179.CDS.859))

4. Hydrolysis of L-alanylglycine
   L-alanylglycine + H2O <=> L-alanine + Glycine  (cytosol)
   Genes: ((g.26179.CDS.699)) or ((g.26179.CDS.859 or g.26179.CDS.795))

5. Hydrolysis of L-alanyl-L-histidine
   L-alanyl-L-histidine + H2O <=> L-alanine + L-histidine  (cytosol)
   Genes: ((g.26179.CDS.699)) or ((g.26179.CDS.795 or g.26179.CDS.859))

6. Hydrolysis of L-alanyl-L-leucine
   L-alanyl-L-leucine + H2O <=> L-alanine + L-leucine  (cytosol)
   Genes: ((g.26179.CDS.699)) or ((g.26179.CDS.859 or g.26179.CDS.795))

7. Hydrolysis of L-alanyl-L-threonine
   L-alanyl-L-threonine + H2O <=> L-alanine + L-threonine  (cytosol)
   Genes: ((g.26179.CDS.699)) or ((g.26179.CDS.859 or g.26179.CDS.795))

8. Hydrolysis of L-methionyl-L-alanine
   H2O + L-methionyl-L-alanine <=> L-alanine + L-methionine  (cytosol)
   Genes: ((g.26179.CDS.699)) or ((g.26179.CDS.859 or g.26179.CDS.795))

9. Hydrolysis of Glycyl-L-methionine
   Glycyl-L-methionine + H2O <=> Glycine + L-methionine  (cytosol)
   Genes: ((g.26179.CDS.699)) or ((g.26179.CDS.859 or g.26179.CDS.795))

10. Hydrolysis of Glycyl-L-asparagine
   Glycyl-L-asparagine + H2O <=> L-asparagine + Glycine  (cytosol)
   Genes: ((g.26179.CDS.699)) or ((g.26179.CDS.859 or g.26179.CDS.795))

11. Hydrolysis of Glycyl-L-aspartate
   Glycyl-L-aspartate + H2O <=> L-aspartate(1-) + Glycine  (cytosol)
   Genes: ((g.26179.CDS.699)) or ((g.26179.CDS.795 or g.26179.CDS.859))

12. Hydrolysis of Glycyl-L-glutamine
   Glycyl-L-glutamine + H2O <=> L-glutamine + Glycine  (cytosol)
   Genes: ((g.26179.CDS.699)) or ((g.26179.CDS.859 or g.26179.CDS.795))

13. Hydrolysis of Glycyl-L-glutamate
   Glycyl-L-glutamate + H2O <=> L-glutamate(1-) + Glycine  (cytosol)
   Genes: ((g.26179.CDS.699)) or ((g.26179.CDS.859 or g.26179.CDS.795))

14. Hydrolysis of Glycylleucine, EC 3.4.11.2
   Glycylleucine + H2O <=> Glycine + L-leucine  (cytosol)
   Genes: ((g.26179.CDS.699)) or ((g.26179.CDS.859 or g.26179.CDS.795))

15. Hydrolysis of Glycylphenylalanine, EC 3.4.11.2, 3.4.13
   Glycylphenylalanine + H2O <=> Glycine + L-phenylalanine  (cytosol)
   Genes: ((g.26179.CDS.699)) or ((g.26179.CDS.859 or g.26179.CDS.795))

16. Hydrolysis of Prolylglycine, EC 3.4.13.18
   Glycylproline + H2O <=> Glycine + L-proline  (cytosol)
   Genes: ((g.26179.CDS.699)) or ((g.26179.CDS.859 or g.26179.CDS.795))

17. Hydrolysis of Glycyl-L-tyrosine
   Glycyl-L-tyrosine + H2O <=> Glycine + L-tyrosine  (cytosol)
   Genes: ((g.26179.CDS.699)) or ((g.26179.CDS.795 or g.26179.CDS.859))

18. Gly-Cys aminopeptidase
   Gly-Cys + H2O => L-cysteine + Glycine  (cytosol)
   Genes: ((g.26179.CDS.699)) or ((g.26179.CDS.859 or g.26179.CDS.795))

Genes: g.26179.CDS.699, g.26179.CDS.859, g.26179.CDS.795